Hyphomicrobium-nitrativorans (paromita98/RECONSTRUCTION-OF-GENOME-SCALE-METABOLIC-MODEL): dopamine degradation
Organism: Hyphomicrobium nitrativorans
42 reactions and 7 genes.

1. 2,5-dioxopentanoate:NADP+ 5-oxidoreductase (rxn00196_c0), EC 1.2.1.3, 1.1.1.70
   H2O + NADP + 2,5-Dioxopentanoate ⇌ 2 H+ + 2-Oxoglutarate + NADPH  (cytosol)
   Genes: NC_022997_1_1481187_1479733 or NC_022997_1_2173854_2172439 or NC_022997_1_2432371_2430950 or NC_022997_1_2652127_2653641
   KEGG R00264; MetaNetX MNXR106443

2. Acetaldehyde:NAD+ oxidoreductase (rxn00506_c0), EC 1.2.1.3, 1.1.1.70
   H2O + NAD + Acetaldehyde → 2 H+ + NADH + Acetate  (cytosol)
   Genes: NC_022997_1_1481145_1479736 or NC_022997_1_2173845_2172439 or NC_022997_1_2432371_2430950 or NC_022997_1_2652127_2653641
   KEGG R00710; MetaNetX MNXR95749

3. 3-aminopropanal:NAD+ oxidoreductase (rxn00653_c0), EC 1.2.1.3, 1.1.1.70
   2 H+ + NADH + beta-Alanine ⇌ H2O + NAD + 3-Aminopropanal  (cytosol)
   Genes: NC_022997_1_1481145_1479736 or NC_022997_1_2173845_2172439 or NC_022997_1_2432371_2430950 or NC_022997_1_2652127_2653641
   KEGG R00904; MetaNetX MNXR95748

4. D-Glyceraldehyde:NAD+ oxidoreductase (rxn01286_c0), EC 1.2.1.3, 1.1.1.70
   H2O + NAD + D-Glyceraldehyde → 2 H+ + NADH + Glycerate  (cytosol)
   Genes: NC_022997_1_1481145_1479736 or NC_022997_1_2173845_2172439 or NC_022997_1_2432371_2430950 or NC_022997_1_2652127_2653641
   KEGG R01752; MetaNetX MNXR100310

5. 4-Aminobutyraldehyde:NAD+ oxidoreductase (rxn01459_c0), EC 1.2.1.3, 1.1.1.70
   H2O + NADP + 4-Aminobutanal → 2 H+ + NADPH + GABA  (cytosol)
   Genes: NC_022997_1_1481145_1479736 or NC_022997_1_2173845_2172439 or NC_022997_1_2432371_2430950 or NC_022997_1_2652127_2653641
   KEGG R01986; MetaNetX MNXR94991

6. Tryptamine:oxygen oxidoreductase(deaminating)(flavin-containing) (rxn01564_c0), EC 1.4.3.4, 1.4.3.9
   H2O + O2 + Tryptamine → H2O2 + NH3 + Indoleacetaldehyde  (cytosol)
   KEGG R02173; MetaNetX MNXR104952

7. Indole-3-acetaldehyde:NAD+ oxidoreductase (rxn01937_c0), EC 1.2.1.3, 1.1.1.70
   H2O + NAD + Indoleacetaldehyde ⇌ 2 H+ + NADH + Indoleacetate  (cytosol)
   Genes: NC_022997_1_1481145_1479736 or NC_022997_1_2173845_2172439 or NC_022997_1_2432371_2430950 or NC_022997_1_2652127_2653641
   KEGG R02678; MetaNetX MNXR95744

8. Tyramine:oxygen oxidoreductase(deaminating)(flavin-containing) (rxn01715_c0), EC 1.4.3.4, 1.4.3.9
   H2O + O2 + Tyramine → H2O2 + NH3 + 4-Hydroxyphenylacetaldehyde  (cytosol)
   KEGG R02382; MetaNetX MNXR104996

9. Aminoacetone:oxygen oxidoreductase(deaminating)(flavin-containing) (rxn01833_c0), EC 1.4.3.4, 1.4.3.9
   H2O + O2 + Aminoacetone → H2O2 + NH3 + 2-Oxopropanal  (cytosol)
   KEGG R02529; MetaNetX MNXR95149

10. 4-[(1R)-2-Amino-1-hydroxyethyl]-1,2-benzenediol:oxygen oxidoreductase(deaminating)(flavin-containing) (rxn01836_c0), EC 1.4.3.4, 1.4.3.9
   H2O + O2 + Arterenol → H2O2 + NH3 + 3,4-Dihydroxymandelaldehyde  (cytosol)
   KEGG R02532; MetaNetX MNXR94988

11. 3,4-Dihydroxymandelaldehyde:NAD+ oxidoreductase (rxn03335_c0), EC 1.2.1.3, 1.1.1.70
   H2O + NAD + 3,4-Dihydroxymandelaldehyde ⇌ 2 H+ + NADH + Dihydroxymandelic acid  (cytosol)
   Genes: NC_022997_1_1481145_1479736 or NC_022997_1_2173845_2172439 or NC_022997_1_2432371_2430950 or NC_022997_1_2652127_2653641
   KEGG R04882; MetaNetX MNXR109188

12. 4-aminobutanal:NAD+ 1-oxidoreductase (rxn01851_c0), EC 1.2.1.3, 1.1.1.70
   H2O + NAD + 4-Aminobutanal → 2 H+ + NADH + GABA  (cytosol)
   Genes: NC_022997_1_1481145_1479736 or NC_022997_1_2173845_2172439 or NC_022997_1_2432371_2430950 or NC_022997_1_2652127_2653641
   KEGG R02549; MetaNetX MNXR95191

13. Phenethylamine:oxygen oxidoreductase (deaminating) (rxn01903_c0), EC 1.4.3.4, 1.4.3.9
   H2O + O2 + Phenethylamine → H2O2 + NH3 + alpha-Tolualdehyde  (cytosol)
   KEGG R02613; MetaNetX MNXR102461

14. 5-Hydroxytryptamine:oxygen oxidoreductase(deaminating)(flavin-containing) (rxn02081_c0), EC 1.4.3.4, 1.4.3.9
   H2O + O2 + Serotonin → H2O2 + NH3 + 5-Hydroxyindoleacetaldehyde  (cytosol)
   KEGG R02908; MetaNetX MNXR95082

15. 5-Hydroxyindoleacetaldehyde:NAD+ oxidoreductase (rxn03354_c0), EC 1.2.1.3, 1.1.1.70
   H2O + NAD + 5-Hydroxyindoleacetaldehyde ⇌ 2 H+ + NADH + 5-Hydroxyindoleacetate  (cytosol)
   Genes: NC_022997_1_1481145_1479736 or NC_022997_1_2173845_2172439 or NC_022997_1_2432371_2430950 or NC_022997_1_2652127_2653641
   KEGG R04903; MetaNetX MNXR109205

16. 4-[(1R)-1-Hydroxy-2-(methylamino)ethyl]-1,2-benzenediol:oxygen oxidoreductase(deaminating)(flavin-containing) (rxn02087_c0), EC 1.4.3.4, 1.4.3.9
   H2O + O2 + L-Adrenaline → H2O2 + Methanamine + 3,4-Dihydroxymandelaldehyde  (cytosol)
   KEGG R02919; MetaNetX MNXR107825

17. 2-Propyn-1-al:NAD+ oxidoreductase (rxn02106_c0), EC 1.2.1.3, 1.1.1.70
   H2O + NAD + 2-Propyn-1-al ⇌ 2 H+ + NADH + Propynoate  (cytosol)
   Genes: NC_022997_1_1481145_1479736 or NC_022997_1_2173845_2172439 or NC_022997_1_2432371_2430950 or NC_022997_1_2652127_2653641
   KEGG R02940; MetaNetX MNXR107839

18. D-Glucuronolactone:NAD+ oxidoreductase (rxn02122_c0), EC 1.2.1.3, 1.1.1.70
   2 H2O + NAD + Glucurone → 3 H+ + NADH + D-Glucarate  (cytosol)
   Genes: NC_022997_1_1481145_1479736 or NC_022997_1_2173845_2172439 or NC_022997_1_2432371_2430950 or NC_022997_1_2652127_2653641
   KEGG R02957; MetaNetX MNXR95753

19. 4-Trimethylammoniobutanal:NAD+ 1-oxidoreductase (rxn02350_c0), EC 1.2.1.3, 1.1.1.70
   H2O + NAD + 4-Trimethylammoniobutanal ⇌ 2 H+ + NADH + gamma-butyrobetaine  (cytosol)
   Genes: NC_022997_1_1481139_1479727 or NC_022997_1_2173845_2172439 or NC_022997_1_2432371_2430950 or NC_022997_1_2652127_2653641
   KEGG R03283; MetaNetX MNXR108074

20. (S)-Methylmalonate semialdehyde:NAD+ oxidoreductase (rxn02729_c0), EC 1.2.1.3, 1.1.1.70
   H2O + NAD + 3-Oxo-2-methylpropanoate ⇌ 2 H+ + NADH + Methylmalonate  (cytosol)
   Genes: NC_022997_1_1481145_1479736 or NC_022997_1_2173845_2172439 or NC_022997_1_2432371_2430950 or NC_022997_1_2652127_2653641

21. N-Acetylputrescine:oxygen oxidoreductase(deaminating)(flavin-containing) (rxn02826_c0), EC 1.4.3.4, 1.4.3.9
   H2O + O2 + N-Acetylputrescine → H2O2 + NH3 + N4-Acetylaminobutanal  (cytosol)
   KEGG R04025; MetaNetX MNXR95900

22. N4-Acetylaminobutanal:NAD+ oxidoreductase (rxn03423_c0), EC 1.2.1.3, 1.1.1.70
   H2O + NAD + N4-Acetylaminobutanal ⇌ 2 H+ + NADH + 4-Acetamidobutanoate  (cytosol)
   Genes: NC_022997_1_1481145_1479736 or NC_022997_1_2173845_2172439 or NC_022997_1_2432371_2430950 or NC_022997_1_2652127_2653641
   KEGG R05050; MetaNetX MNXR101805

23. Imidazole acetaldehyde:NAD+ oxidoreductase (rxn02853_c0), EC 1.2.1.3, 1.1.1.70
   H2O + NAD + Imidazole acetaldehyde ⇌ 2 H+ + NADH + 4-Imidazoleacetate  (cytosol)
   Genes: NC_022997_1_1481145_1479736 or NC_022997_1_2173845_2172439 or NC_022997_1_2432371_2430950 or NC_022997_1_2652127_2653641
   KEGG R04065; MetaNetX MNXR95745

24. 4-(2-Aminoethyl)-1,2-benzenediol:oxygen oxidoreductase(deaminating)(flavin-containing) (rxn02993_c0), EC 1.4.3.4, 1.4.3.9
   H2O + O2 + Dopamine → H2O2 + NH3 + Protocatechuatealdehyde  (cytosol)
   KEGG R04300; MetaNetX MNXR94989

25. 3,4-Dihydroxyphenylacetaldehyde:NAD+ oxidoreductase (rxn02364_c0), EC 1.2.1.3, 1.1.1.70
   H2O + NAD + Protocatechuatealdehyde ⇌ 2 H+ + NADH + Homoprotocatechuate  (cytosol)
   Genes: NC_022997_1_1481139_1479727 or NC_022997_1_2173845_2172439 or NC_022997_1_2432371_2430950 or NC_022997_1_2652127_2653641
   KEGG R03300; MetaNetX MNXR94831

26. 3alpha,7alpha-Dihydroxy-5beta-cholestan-26-al:NAD+ oxidoreductase (rxn03106_c0), EC 1.2.1.3, 1.1.1.70
   H2O + NAD + 3alpha,7alpha-Dihydroxy-5beta-cholestan-26-al ⇌ 2 H+ + NADH + 3alpha,7alpha-Dihydroxy-5beta-cholestanate  (cytosol)
   Genes: NC_022997_1_1481145_1479736 or NC_022997_1_2173845_2172439 or NC_022997_1_2432371_2430950 or NC_022997_1_2652127_2653641
   KEGG R04506; MetaNetX MNXR108934

27. N-Methylhistamine:oxygen oxidoreductase (deaminating) (copper-containing) (rxn03195_c0), EC 1.4.3.4, 1.4.3.9
   H2O + O2 + 3-Methylhistamine → H2O2 + NH3 + Methylimidazoleacetaldehyde  (cytosol)
   KEGG R04674; MetaNetX MNXR109037

28. 3-Methoxytyramine:oxygen oxidoreductase (deaminating) (copper-containing) (rxn03342_c0), EC 1.4.3.4, 1.4.3.9
   H2O + O2 + 3-Methoxytyramine → H2O2 + NH3 + 3-Methoxy-4-hydroxyphenylacetaldehyde  (cytosol)
   KEGG R04890; MetaNetX MNXR94931

29. L-Normetanephrine:oxygen oxidoreductase (deaminating) (copper-containing) (rxn03345_c0), EC 1.4.3.4, 1.4.3.9
   H2O + O2 + L-Normetanephrine → H2O2 + NH3 + 3-Methoxy-4-hydroxyphenylglycolaldehyde  (cytosol)
   KEGG R04893; MetaNetX MNXR109198

30. 3-Methoxy-4-hydroxyphenylglycolaldehyde:NAD+ oxidoreductase (rxn03343_c0), EC 1.2.1.3, 1.1.1.70
   H2O + NAD + 3-Methoxy-4-hydroxyphenylglycolaldehyde ⇌ 2 H+ + NADH + Vanillylmandelic acid  (cytosol)
   Genes: NC_022997_1_1481145_1479736 or NC_022997_1_2173845_2172439 or NC_022997_1_2432371_2430950 or NC_022997_1_2652127_2653641
   KEGG R04891; MetaNetX MNXR109196

31. L-Metanephrine:oxygen oxidoreductase (deaminating) (flavin-containing) (rxn03346_c0), EC 1.4.3.4, 1.4.3.9
   H2O + O2 + L-Metanephrine → H2O2 + Methanamine + 3-Methoxy-4-hydroxyphenylglycolaldehyde  (cytosol)
   KEGG R04894; MetaNetX MNXR109199

32. 3-Hydroxykynurenamine:oxygen oxidoreductase(deaminating)(flavin-containing) (rxn03358_c0), EC 1.4.3.4, 1.4.3.9
   O2 + 3-Hydroxykynurenamine → H2O2 + NH3 + Quinoline-4,8-diol  (cytosol)
   KEGG R04907; MetaNetX MNXR94907

33. 5-Hydroxykynurenamine:oxygen oxidoreductase(deaminating)(flavin-containing) (rxn03359_c0), EC 1.4.3.4, 1.4.3.9
   O2 + 5-Hydroxykynurenamine → H2O2 + NH3 + Quinoline-4,6-diol  (cytosol)

34. Chloroacetaldehyde:NAD+ oxidoreductase (rxn03598_c0), EC 1.2.1.3, 1.1.1.70
   H2O + NAD + 2-Chloroethanal ⇌ 2 H+ + NADH + Chloroacetic acid  (cytosol)
   Genes: NC_022997_1_1481145_1479736 or NC_022997_1_2173845_2172439 or NC_022997_1_2432371_2430950 or NC_022997_1_2652127_2653641
   KEGG R05286; MetaNetX MNXR109457

35. Aldehyde:NAD+ oxidoreductase (rxn04234_c0), EC 1.2.1.3, 1.1.1.70
   H2O + NAD + Perillaldehyde ⇌ 2 H+ + NADH + Perillic acid  (cytosol)
   Genes: NC_022997_1_1481145_1479736 or NC_022997_1_2173845_2172439 or NC_022997_1_2432371_2430950 or NC_022997_1_2652127_2653641
   KEGG R06366; MetaNetX MNXR110183

36. 3'-Phosphoadenylylsulfate:phenol sulfotransferase (rxn05946_c0), EC 2.8.2.1
   3-phosphoadenylylsulfate + Phenol → H+ + Adenosine 3-5-bisphosphate + Arylsulfate  (cytosol)
   KEGG R01242; MetaNetX MNXR106881

37. 1-octanal dehydrogenase (NAD+) (rxn09975_c0), EC 1.2.1.3, 1.1.1.70
   H2O + NAD + octanal ⇌ 2 H+ + NADH + octanoate  (cytosol)
   Genes: NC_022997_1_1481145_1479736 or NC_022997_1_2173845_2172439 or NC_022997_1_2432371_2430950 or NC_022997_1_2652127_2653641
   MetaNetX MNXR95760

38. fatty aldehyde dehydrogenase (rxn19124_c0), EC 1.2.1.3, 1.1.1.70
   H2O + NAD + 1-Octanal ⇌ 2 H+ + NADH + octanoate  (cytosol)
   Genes: NC_022997_1_1481145_1479736 or NC_022997_1_2173845_2172439 or NC_022997_1_2432371_2430950 or NC_022997_1_2652127_2653641

39. didemethylcitalopram:oxygen oxidoreductase(deaminating)(flavin-containing) (rxn11875_c0), EC 1.4.3.4, 1.4.3.9
   H2O + O2 + Didemethylcitalopram → H2O2 + NH3 + Citalopram aldehyde  (cytosol)
   KEGG R08348; MetaNetX MNXR97217

40. Citalopram:oxygen oxidoreductase(deaminating)(flavin-containing) (rxn12038_c0), EC 1.4.3.4, 1.4.3.9
   H2O + O2 + Citalopram → H2O2 + Citalopram aldehyde + (CH3)2NH  (cytosol)
   KEGG R08346; MetaNetX MNXR111897

41. Demethylcitalopram:oxygen oxidoreductase(deaminating)(flavin-containing) (rxn12039_c0), EC 1.4.3.4, 1.4.3.9
   H2O + O2 + Demethylcitalopram → H2O2 + Methanamine + Citalopram aldehyde  (cytosol)
   KEGG R08347; MetaNetX MNXR111898

42. 3-Butyn-1-al:NAD+ oxidoreductase (rxn33160_c0), EC 1.2.1.3, 1.1.1.70
   H2O + NAD + 3-Butyn-1-al ⇌ 2 H+ + NADH + 3-Butynoate  (cytosol)
   Genes: NC_022997_1_1481145_1479736 or NC_022997_1_2173845_2172439 or NC_022997_1_2432371_2430950 or NC_022997_1_2652127_2653641